Microbial metabolism in diverse environments - Acinetobacter calcoaceticus (part 1 of 2)
KEGG pathway acal01120
Organism: Acinetobacter calcoaceticus (Prokaryotes > Bacteria > other Gammaproteobacteria > Acinetobacter)
Projected from a reference pathway through KEGG orthologs, so not all of it need apply to this organism.
Class: Pathway map

## Methylcitrate cycle (module M00982, complete in this genome)
1. Oxaloacetate + Propanoyl-CoA <=> 2-Methylcitrate. 2-Methylcitrate + CoA <=> Propanoyl-CoA + Oxaloacetate + H2O (R00931, EC 2.3.3.5). Catalysed by 2-methylcitrate synthase: BUM88_00320.
2. 2-Methylcitrate <=> 2-Methyl-trans-aconitate. 2-Methylcitrate <=> 2-Methyl-trans-aconitate + H2O (R11263, EC 4.2.1.117). Catalysed by 2-methylcitrate dehydratase (2-methyl-trans-aconitate forming): BUM88_00325.
3. 2-Methyl-trans-aconitate <=> (Z)-But-2-ene-1,2,3-tricarboxylate (R11264, EC 5.3.3.-). Catalysed by 2-methylaconitate isomerase: BUM88_15885.
4. (Z)-But-2-ene-1,2,3-tricarboxylate <=> (2S,3R)-3-Hydroxybutane-1,2,3-tricarboxylate. (2S,3R)-3-Hydroxybutane-1,2,3-tricarboxylate <=> (Z)-But-2-ene-1,2,3-tricarboxylate + H2O (R04425, EC 4.2.1.99). Catalysed by aconitate hydratase 2 / 2-methylisocitrate dehydratase: BUM88_12115.
5. (2S,3R)-3-Hydroxybutane-1,2,3-tricarboxylate <=> Succinate. (2S,3R)-3-Hydroxybutane-1,2,3-tricarboxylate <=> Pyruvate + Succinate (R00409, EC 4.1.3.30). Catalysed by isocitrate/methylisocitrate lyase: BUM88_04875; methylisocitrate lyase: BUM88_00315.
6. Succinate <=> Fumarate. Quinone + Succinate <=> Hydroquinone + Fumarate (R02164, EC 1.3.5.1). Catalysed by succinate dehydrogenase flavoprotein subunit: BUM88_15595; succinate dehydrogenase iron-sulfur subunit: sdhB (BUM88_15590); succinate dehydrogenase cytochrome b subunit: BUM88_15605; succinate dehydrogenase membrane anchor subunit: BUM88_15600.
7. Fumarate <=> (S)-Malate. (S)-Malate <=> Fumarate + H2O (R01082, EC 4.2.1.2). Catalysed by fumarate hydratase, class I: BUM88_02370; fumarate hydratase, class II: BUM88_11380.
8. (S)-Malate <=> Oxaloacetate. (S)-Malate + NAD+ <=> Oxaloacetate + NADH + H+ (R00342, EC 1.1.1.37). Catalysed by malate dehydrogenase: BUM88_17095. Alternatively: (S)-Malate + Quinone <=> Oxaloacetate + Hydroquinone (R00361, EC 1.1.5.4). Catalysed by malate dehydrogenase (quinone): BUM88_04440.

## Pentose phosphate pathway, non-oxidative phase, fructose-6P => ribose-5P (module M00007, complete in this genome)
1. D-Fructose 6-phosphate + D-Glyceraldehyde 3-phosphate <=> D-Erythrose 4-phosphate + D-Xylulose 5-phosphate (R01067, EC 2.2.1.1). Catalysed by transketolase: BUM88_04680, BUM88_04685, BUM88_08405.
2. D-Erythrose 4-phosphate + D-Fructose 6-phosphate <=> Sedoheptulose 7-phosphate + D-Glyceraldehyde 3-phosphate. Sedoheptulose 7-phosphate + D-Glyceraldehyde 3-phosphate <=> D-Erythrose 4-phosphate + D-Fructose 6-phosphate (R08575, EC 2.2.1.2). Catalysed by transaldolase: BUM88_11705.
3. Sedoheptulose 7-phosphate + D-Glyceraldehyde 3-phosphate <=> D-Ribose 5-phosphate + D-Xylulose 5-phosphate (R01641, EC 2.2.1.1). Catalysed by transketolase: BUM88_04680, BUM88_04685, BUM88_08405.
4. D-Xylulose 5-phosphate <=> D-Ribulose 5-phosphate. D-Ribulose 5-phosphate <=> D-Xylulose 5-phosphate (R01529, EC 5.1.3.1). Catalysed by ribulose-phosphate 3-epimerase: BUM88_03210.
5. D-Ribulose 5-phosphate <=> D-Ribose 5-phosphate. D-Ribose 5-phosphate <=> D-Ribulose 5-phosphate (R01056, EC 5.3.1.6). Catalysed by ribose 5-phosphate isomerase A: BUM88_10970.

## Catechol ortho-cleavage, catechol => 3-oxoadipate (module M00568, complete in this genome)
1. Catechol <=> cis,cis-Muconate. Catechol + Oxygen <=> cis,cis-Muconate (R00817, EC 1.13.11.1). Catalysed by catechol 1,2-dioxygenase: BUM88_10620.
2. cis,cis-Muconate <=> (S)-5-Oxo-2,5-dihydrofuran-2-acetate (R06989, EC 5.5.1.1). Catalysed by muconate cycloisomerase: BUM88_10610.
3. (S)-5-Oxo-2,5-dihydrofuran-2-acetate <=> 2-Oxo-2,3-dihydrofuran-5-acetate (R06990, EC 5.3.3.4). Catalysed by muconolactone D-isomerase: BUM88_10615.
4. 2-Oxo-2,3-dihydrofuran-5-acetate <=> 3-Oxoadipate. 2-Oxo-2,3-dihydrofuran-5-acetate + H2O <=> 3-Oxoadipate (R02991, EC 3.1.1.24). Catalysed by 3-oxoadipate enol-lactonase: BUM88_10640, BUM88_10820.

## Anthranilate degradation, anthranilate => catechol (module M00637, complete in this genome)
1. Anthranilate <=> Catechol. Anthranilate + Oxygen + NADH + H+ <=> Catechol + Ammonia + CO2 + NAD+ (R00823, EC 1.14.12.1). Catalysed by anthranilate 1,2-dioxygenase (deaminating, decarboxylating) large subunit: BUM88_09475; anthranilate 1,2-dioxygenase (deaminating, decarboxylating) small subunit: BUM88_09470; anthranilate 1,2-dioxygenase reductase component: antC (BUM88_09465). Alternatively: Anthranilate + Oxygen + NADPH + H+ <=> Catechol + Ammonia + CO2 + NADP+ (R00825, EC 1.14.12.1). Catalysed by anthranilate 1,2-dioxygenase (deaminating, decarboxylating) large subunit: BUM88_09475; anthranilate 1,2-dioxygenase (deaminating, decarboxylating) small subunit: BUM88_09470; anthranilate 1,2-dioxygenase reductase component: antC.

## Phosphate acetyltransferase-acetate kinase pathway, acetyl-CoA => acetate (module M00579, complete in this genome)
1. Acetyl-CoA <=> Acetyl phosphate. Acetyl-CoA + Orthophosphate <=> CoA + Acetyl phosphate (R00230, EC 2.3.1.8). Catalysed by phosphate acetyltransferase: BUM88_02375.
2. Acetyl phosphate <=> Acetate. ATP + Acetate <=> ADP + Acetyl phosphate (R00315, EC 2.7.2.1). Catalysed by acetate kinase: BUM88_02380.

## Reductive pentose phosphate cycle (Calvin cycle) (module M00165, partly present)
1. CO2 + D-Ribulose 1,5-bisphosphate <=> 3-Phospho-D-glycerate. Reaction R00024. No gene is listed for this step.
2. 3-Phospho-D-glycerate <=> 3-Phospho-D-glyceroyl phosphate. ATP + 3-Phospho-D-glycerate <=> ADP + 3-Phospho-D-glyceroyl phosphate (R01512, EC 2.7.2.3). Catalysed by phosphoglycerate kinase: BUM88_08525.
3. 3-Phospho-D-glyceroyl phosphate <=> D-Glyceraldehyde 3-phosphate. D-Glyceraldehyde 3-phosphate + Orthophosphate + NAD+ <=> 3-Phospho-D-glyceroyl phosphate + NADH + H+ (R01061, EC 1.2.1.12). Catalysed by glyceraldehyde 3-phosphate dehydrogenase (phosphorylating): BUM88_05590, BUM88_14000, BUM88_14665.
4. D-Glyceraldehyde 3-phosphate <=> Glycerone phosphate (R01015, EC 5.3.1.1). Catalysed by triosephosphate isomerase (TIM): BUM88_01580.
5. D-Glyceraldehyde 3-phosphate + Glycerone phosphate <=> D-Fructose 1,6-bisphosphate. D-Fructose 1,6-bisphosphate <=> Glycerone phosphate + D-Glyceraldehyde 3-phosphate (R01068, EC 4.1.2.13). Catalysed by fructose-bisphosphate aldolase, class II: BUM88_08535.
6. D-Fructose 1,6-bisphosphate <=> D-Fructose 6-phosphate. D-Fructose 1,6-bisphosphate + H2O <=> D-Fructose 6-phosphate + Orthophosphate (R00762, EC 3.1.3.11). Catalysed by fructose-1,6-bisphosphatase I: BUM88_14975.
7. D-Fructose 6-phosphate + D-Glyceraldehyde 3-phosphate <=> D-Erythrose 4-phosphate + D-Xylulose 5-phosphate. Reaction R01067 (BUM88_04680, BUM88_04685, BUM88_08405), as in step 1 of module M00007.
8. D-Erythrose 4-phosphate + Glycerone phosphate <=> Sedoheptulose 1,7-bisphosphate. Sedoheptulose 1,7-bisphosphate <=> Glycerone phosphate + D-Erythrose 4-phosphate (R01829, EC 4.1.2.13). Catalysed by fructose-bisphosphate aldolase, class II: BUM88_08535.
9. From the product of step 7: D-Erythrose 4-phosphate + D-Fructose 6-phosphate <=> Sedoheptulose 7-phosphate + D-Glyceraldehyde 3-phosphate. Reaction R08575 (BUM88_11705), as in step 2 of module M00007.
10. From the product of step 8: Sedoheptulose 1,7-bisphosphate <=> Sedoheptulose 7-phosphate. Reaction R01845. No gene is listed for this step.
11. Sedoheptulose 7-phosphate + D-Glyceraldehyde 3-phosphate <=> D-Ribose 5-phosphate + D-Xylulose 5-phosphate. Reaction R01641 (BUM88_04680, BUM88_04685, BUM88_08405), as in step 3 of module M00007.
12. D-Ribose 5-phosphate <=> D-Ribulose 5-phosphate. Reaction R01056 (BUM88_10970), as in step 5 of module M00007.
13. From the product of step 11: D-Xylulose 5-phosphate <=> D-Ribulose 5-phosphate. Reaction R01529 (BUM88_03210), as in step 4 of module M00007.
14. D-Ribulose 5-phosphate <=> D-Ribulose 1,5-bisphosphate. Reaction R01523. No gene is listed for this step.

## Reductive citrate cycle (Arnon-Buchanan cycle) (module M00173, partly present)
1. Acetyl-CoA <=> Pyruvate. Reaction R01196 or R10866. No gene is listed for this step.
2. Pyruvate <=> Phosphoenolpyruvate. ATP + Pyruvate + H2O <=> AMP + Phosphoenolpyruvate + Orthophosphate (R00199, EC 2.7.9.2). Catalysed by pyruvate, water dikinase: BUM88_12305.
3. Phosphoenolpyruvate <=> Oxaloacetate. Orthophosphate + Oxaloacetate <=> H2O + Phosphoenolpyruvate + CO2 (R00345, EC 4.1.1.31). Catalysed by phosphoenolpyruvate carboxylase: BUM88_19440.
4. Oxaloacetate <=> (S)-Malate. Reaction R00342 (BUM88_17095), as in step 8 of module M00982.
5. (S)-Malate <=> Fumarate. Reaction R01082 (BUM88_02370, BUM88_11380), as in step 7 of module M00982.
6. Fumarate <=> Succinate. Reaction R02164 (BUM88_15595, sdhB, BUM88_15605, BUM88_15600), as in step 6 of module M00982.
7. Succinate <=> Succinyl-CoA. ATP + Succinate + CoA <=> ADP + Orthophosphate + Succinyl-CoA (R00405, EC 6.2.1.5). Catalysed by succinyl-CoA synthetase alpha subunit: BUM88_15555; succinyl-CoA synthetase beta subunit: BUM88_15560.
8. Succinyl-CoA <=> 2-Oxoglutarate. Reaction R01197. No gene is listed for this step.
9. 2-Oxoglutarate <=> Isocitrate. Isocitrate + NADP+ <=> 2-Oxoglutarate + CO2 + NADPH + H+ (R00267, EC 1.1.1.42). Catalysed by isocitrate dehydrogenase: BUM88_13885, BUM88_13895, BUM88_14550, BUM88_14560.
10. Isocitrate <=> cis-Aconitate. Isocitrate <=> cis-Aconitate + H2O (R01900, EC 4.2.1.3). Catalysed by aconitate hydratase: BUM88_02725; aconitate hydratase 2 / 2-methylisocitrate dehydratase: BUM88_12115.
11. cis-Aconitate <=> Citrate. Citrate <=> cis-Aconitate + H2O (R01325, EC 4.2.1.3). Catalysed by aconitate hydratase: BUM88_02725; aconitate hydratase 2 / 2-methylisocitrate dehydratase: BUM88_12115.
12. Citrate <=> (3S)-Citryl-CoA. Reaction R01322. No gene is listed for this step.
13. (3S)-Citryl-CoA <=> Oxaloacetate + Acetyl-CoA. Reaction R00354. No gene is listed for this step.

## Phenylacetate degradation, phenylaxetate => acetyl-CoA/succinyl-CoA (module M00878, partly present)
1. Phenylacetic acid <=> Phenylacetyl-CoA. ATP + Phenylacetic acid + CoA <=> AMP + Diphosphate + Phenylacetyl-CoA (R02539, EC 6.2.1.30). Catalysed by phenylacetate-CoA ligase: BUM88_06225.
2. Phenylacetyl-CoA <=> 2-(1,2-Epoxy-1,2-dihydrophenyl)acetyl-CoA. Phenylacetyl-CoA + Oxygen + NADPH + H+ <=> 2-(1,2-Epoxy-1,2-dihydrophenyl)acetyl-CoA + H2O + NADP+ (R09838, EC 1.14.13.149). Catalysed by ring-1,2-phenylacetyl-CoA epoxidase subunit PaaA: BUM88_06180; ring-1,2-phenylacetyl-CoA epoxidase subunit PaaB: BUM88_06185; ring-1,2-phenylacetyl-CoA epoxidase subunit PaaC: BUM88_06190; ring-1,2-phenylacetyl-CoA epoxidase subunit PaaD: BUM88_06195; ring-1,2-phenylacetyl-CoA epoxidase subunit PaaE: BUM88_06200.
3. 2-(1,2-Epoxy-1,2-dihydrophenyl)acetyl-CoA <=> 2-Oxepin-2(3H)-ylideneacetyl-CoA (R09837, EC 5.3.3.18). Catalysed by 2-(1,2-epoxy-1,2-dihydrophenyl)acetyl-CoA isomerase: BUM88_06210.
4. 2-Oxepin-2(3H)-ylideneacetyl-CoA <=> 3-Oxo-5,6-dehydrosuberyl-CoA semialdehyde. 2-Oxepin-2(3H)-ylideneacetyl-CoA + H2O <=> 3-Oxo-5,6-dehydrosuberyl-CoA semialdehyde (R09836, EC 3.3.2.12). Catalysed by oxepin-CoA hydrolase / 3-oxo-5,6-dehydrosuberyl-CoA semialdehyde dehydrogenase: BUM88_06175.
5. 3-Oxo-5,6-dehydrosuberyl-CoA semialdehyde <=> 3-Oxo-5,6-dehydrosuberyl-CoA. 3-Oxo-5,6-dehydrosuberyl-CoA semialdehyde + NADP+ + H2O <=> 3-Oxo-5,6-dehydrosuberyl-CoA + NADPH + H+ (R09820, EC 1.2.1.91). Catalysed by oxepin-CoA hydrolase / 3-oxo-5,6-dehydrosuberyl-CoA semialdehyde dehydrogenase: BUM88_06175.
6. 3-Oxo-5,6-dehydrosuberyl-CoA <=> 5-Carboxy-2-pentenoyl-CoA. 3-Oxo-5,6-dehydrosuberyl-CoA + CoA <=> 5-Carboxy-2-pentenoyl-CoA + Acetyl-CoA (R09839, EC 2.3.1.223). Catalysed by 2-(1,2-epoxy-1,2-dihydrophenyl)acetyl-CoA isomerase: BUM88_06210.
7. 5-Carboxy-2-pentenoyl-CoA <=> (3S)-3-Hydroxyadipyl-CoA. 5-Carboxy-2-pentenoyl-CoA + H2O <=> (3S)-3-Hydroxyadipyl-CoA (R06942, EC 4.2.1.17). Catalysed by enoyl-CoA hydratase: BUM88_00505, BUM88_06205, BUM88_07085; 3-hydroxyacyl-CoA dehydrogenase / enoyl-CoA hydratase / 3-hydroxybutyryl-CoA epimerase: BUM88_16420; 3-hydroxyacyl-CoA dehydrogenase / enoyl-CoA hydratase / 3-hydroxybutyryl-CoA epimerase / enoyl-CoA isomerase: BUM88_01440.
8. (3S)-3-Hydroxyadipyl-CoA <=> 3-Oxoadipyl-CoA. (3S)-3-Hydroxyadipyl-CoA + NAD+ <=> 3-Oxoadipyl-CoA + NADH + H+ (R06941, EC 1.1.1.157, 1.1.1.35). Catalysed by 3-hydroxybutyryl-CoA dehydrogenase: BUM88_06215; 3-hydroxyacyl-CoA dehydrogenase / enoyl-CoA hydratase / 3-hydroxybutyryl-CoA epimerase: BUM88_16420; 3-hydroxyacyl-CoA dehydrogenase / enoyl-CoA hydratase / 3-hydroxybutyryl-CoA epimerase / enoyl-CoA isomerase: BUM88_01440.
9. 3-Oxoadipyl-CoA <=> Succinyl-CoA. Succinyl-CoA + Acetyl-CoA <=> CoA + 3-Oxoadipyl-CoA (R00829, EC 2.3.1.16, 2.3.1.174). Catalysed by acetyl-CoA acyltransferase: BUM88_01435; 3-oxoadipyl-CoA thiolase: BUM88_06220, BUM88_10635, BUM88_10830.

## Pentose phosphate pathway (Pentose phosphate cycle) (module M00004, partly present)
1. beta-D-Glucose 6-phosphate <=> D-Glucono-1,5-lactone 6-phosphate. Reaction R02736 or R10907. No gene is listed for this step.
2. D-Glucono-1,5-lactone 6-phosphate <=> 6-Phospho-D-gluconate. D-Glucono-1,5-lactone 6-phosphate + H2O <=> 6-Phospho-D-gluconate (R02035, EC 3.1.1.31). Catalysed by 6-phosphogluconolactonase: BUM88_12130.
3. 6-Phospho-D-gluconate <=> D-Ribulose 5-phosphate. Reaction R01528 or R10221. No gene is listed for this step.
4. D-Ribulose 5-phosphate <=> D-Xylulose 5-phosphate. Reaction R01529 (BUM88_03210), as in step 4 of module M00007.
5. From the product of step 3: D-Ribulose 5-phosphate <=> D-Ribose 5-phosphate. Reaction R01056 (BUM88_10970), as in step 5 of module M00007.
6. D-Ribose 5-phosphate + D-Xylulose 5-phosphate <=> Sedoheptulose 7-phosphate + D-Glyceraldehyde 3-phosphate. Reaction R01641 (BUM88_04680, BUM88_04685, BUM88_08405), as in step 3 of module M00007.
7. Sedoheptulose 7-phosphate + D-Glyceraldehyde 3-phosphate <=> D-Erythrose 4-phosphate + D-Fructose 6-phosphate. Reaction R08575 (BUM88_11705), as in step 2 of module M00007.
8. D-Erythrose 4-phosphate + D-Xylulose 5-phosphate <=> D-Fructose 6-phosphate + D-Glyceraldehyde 3-phosphate. Reaction R01067 (BUM88_04680, BUM88_04685, BUM88_08405), as in step 1 of module M00007.
9. D-Fructose 6-phosphate <=> alpha-D-Glucose 6-phosphate. alpha-D-Glucose 6-phosphate <=> D-Fructose 6-phosphate (R13199, EC 5.3.1.9). Catalysed by glucose-6-phosphate isomerase: BUM88_00270.
10. alpha-D-Glucose 6-phosphate <=> beta-D-Glucose 6-phosphate (R02739, EC 5.3.1.9). Catalysed by glucose-6-phosphate isomerase: BUM88_00270.

## Benzoate degradation, benzoate => catechol / methylbenzoate => methylcatechol (module M00551, partly present)
1. Benzoate <=> (1R,6S)-1,6-Dihydroxycyclohexa-2,4-diene-1-carboxylate. Benzoate + NADH + H+ + Oxygen <=> (1R,6S)-1,6-Dihydroxycyclohexa-2,4-diene-1-carboxylate + NAD+ (R05621, EC 1.14.12.10). Catalysed by benzoate/toluate 1,2-dioxygenase subunit alpha: BUM88_05795; benzoate/toluate 1,2-dioxygenase reductase component: BUM88_05785.
2. (1R,6S)-1,6-Dihydroxycyclohexa-2,4-diene-1-carboxylate <=> Catechol. (1R,6S)-1,6-Dihydroxycyclohexa-2,4-diene-1-carboxylate + NAD+ <=> Catechol + NADH + CO2 + H+ (R00813, EC 1.3.1.25). Catalysed by dihydroxycyclohexadiene carboxylate dehydrogenase: BUM88_05780.
3. New starting compound: Toluate <=> cis-1,2-Dihydroxy-4-methylcyclohexa-3,5-diene-1-carboxylate. Toluate + Oxygen + NADH + H+ <=> cis-1,2-Dihydroxy-4-methylcyclohexa-3,5-diene-1-carboxylate + NAD+ (R05290, EC 1.14.12.-). Catalysed by benzoate/toluate 1,2-dioxygenase subunit alpha: BUM88_05795; benzoate/toluate 1,2-dioxygenase reductase component: BUM88_05785.
4. cis-1,2-Dihydroxy-4-methylcyclohexa-3,5-diene-1-carboxylate <=> 4-Methylcatechol. cis-1,2-Dihydroxy-4-methylcyclohexa-3,5-diene-1-carboxylate + NAD+ <=> 4-Methylcatechol + CO2 + NADH + H+ (R05292, EC 1.3.1.67). Catalysed by dihydroxycyclohexadiene carboxylate dehydrogenase: BUM88_05780.
5. New starting compound: o-Toluate <=> 1,2-Dihydroxy-6-methylcyclohexa-3,5-dienecarboxylate. o-Toluate + Oxygen + NADH + H+ <=> 1,2-Dihydroxy-6-methylcyclohexa-3,5-dienecarboxylate + NAD+ (R05428, EC 1.14.12.-). Catalysed by benzoate/toluate 1,2-dioxygenase subunit alpha: BUM88_05795; benzoate/toluate 1,2-dioxygenase reductase component: BUM88_05785.
6. 1,2-Dihydroxy-6-methylcyclohexa-3,5-dienecarboxylate <=> 2,3-Dihydroxytoluene. 1,2-Dihydroxy-6-methylcyclohexa-3,5-dienecarboxylate + NAD+ <=> 2,3-Dihydroxytoluene + NADH + CO2 + H+ (R05314, EC 1.3.1.68). Catalysed by dihydroxycyclohexadiene carboxylate dehydrogenase: BUM88_05780.
7. New starting compound: m-Methylbenzoate <=> 1,6-Dihydroxy-5-methylcyclohexa-2,4-dienecarboxylate. m-Methylbenzoate + NADH + Oxygen + H+ <=> 1,6-Dihydroxy-5-methylcyclohexa-2,4-dienecarboxylate + NAD+ (R05665, EC 1.14.12.-). Catalysed by benzoate/toluate 1,2-dioxygenase subunit alpha: BUM88_05795; benzoate/toluate 1,2-dioxygenase reductase component: BUM88_05785.
8. 1,6-Dihydroxy-5-methylcyclohexa-2,4-dienecarboxylate <=> 2,3-Dihydroxytoluene. 1,6-Dihydroxy-5-methylcyclohexa-2,4-dienecarboxylate + NAD+ <=> 2,3-Dihydroxytoluene + CO2 + NADH + H+ (R05309, EC 1.3.1.-). Catalysed by dihydroxycyclohexadiene carboxylate dehydrogenase: BUM88_05780.

## Ectoine biosynthesis, aspartate => ectoine (module M00033, partly present)
1. L-Aspartate <=> 4-Phospho-L-aspartate. ATP + L-Aspartate <=> ADP + 4-Phospho-L-aspartate (R00480, EC 2.7.2.4). Catalysed by aspartate kinase: BUM88_05580.
2. 4-Phospho-L-aspartate <=> L-Aspartate 4-semialdehyde. L-Aspartate 4-semialdehyde + Orthophosphate + NADP+ <=> 4-Phospho-L-aspartate + NADPH + H+ (R02291, EC 1.2.1.11). Catalysed by aspartate-semialdehyde dehydrogenase: BUM88_02100.
3. L-Aspartate 4-semialdehyde <=> L-2,4-Diaminobutanoate. L-Glutamate + L-Aspartate 4-semialdehyde <=> 2-Oxoglutarate + L-2,4-Diaminobutanoate (R06977, EC 2.6.1.76). Catalysed by diaminobutyrate-2-oxoglutarate transaminase: BUM88_13770, BUM88_14435.
4. L-2,4-Diaminobutanoate <=> N(gamma)-Acetyldiaminobutyrate. Reaction R06978. No gene is listed for this step.
5. N(gamma)-Acetyldiaminobutyrate <=> Ectoine. Reaction R06979. No gene is listed for this step.

## Entner-Doudoroff pathway, glucose-6P => glyceraldehyde-3P + pyruvate (module M00008, partly present)
1. beta-D-Glucose 6-phosphate <=> D-Glucono-1,5-lactone 6-phosphate. Reaction R02736. No gene is listed for this step.
2. D-Glucono-1,5-lactone 6-phosphate <=> 6-Phospho-D-gluconate. Reaction R02035 (BUM88_12130), as in step 2 of module M00004.
3. 6-Phospho-D-gluconate <=> 2-Dehydro-3-deoxy-6-phospho-D-gluconate. 6-Phospho-D-gluconate <=> 2-Dehydro-3-deoxy-6-phospho-D-gluconate + H2O (R02036, EC 4.2.1.12). Catalysed by phosphogluconate dehydratase: BUM88_02390.
4. 2-Dehydro-3-deoxy-6-phospho-D-gluconate <=> D-Glyceraldehyde 3-phosphate + Pyruvate (R05605, EC 4.1.2.14). Catalysed by 2-dehydro-3-deoxyphosphogluconate aldolase / (4S)-4-hydroxy-2-oxoglutarate aldolase: BUM88_02395.

## Assimilatory sulfate reduction, sulfate => H2S (module M00176, partly present)
1. Sulfate <=> Adenylyl sulfate. ATP + Sulfate <=> Diphosphate + Adenylyl sulfate (R00529, EC 2.7.7.4). Catalysed by sulfate adenylyltransferase subunit 1: BUM88_04845; sulfate adenylyltransferase subunit 2: BUM88_04840.
2. Adenylyl sulfate <=> 3'-Phosphoadenylyl sulfate. Reaction R00509. No gene is listed for this step.
3. 3'-Phosphoadenylyl sulfate <=> Sulfite. Thioredoxin + 3'-Phosphoadenylyl sulfate <=> Thioredoxin disulfide + Sulfite + Adenosine 3',5'-bisphosphate (R02021, EC 1.8.4.8). Catalysed by phosphoadenosine phosphosulfate reductase: BUM88_15990.
4. Sulfite <=> Hydrogen sulfide. Hydrogen sulfide + 3 NADP+ + 3 H2O <=> Sulfite + 3 NADPH + 3 H+ (R00858, EC 1.8.1.2). Catalysed by sulfite reductase (NADPH) flavoprotein alpha-component: BUM88_16120; sulfite reductase (NADPH) hemoprotein beta-component: BUM88_16390.

## Assimilatory nitrate reduction, nitrate => ammonia (module M00531, partly present)
1. Nitrate <=> Nitrite. Nitrite + Acceptor + H2O <=> Nitrate + Reduced acceptor (R00798, EC 1.7.99.-). Catalysed by assimilatory nitrate reductase catalytic subunit: BUM88_11460.
2. Nitrite <=> Ammonia. Ammonia + 3 NAD+ + 2 H2O <=> Nitrite + 3 NADH + 3 H+ (R00787, EC 1.7.1.15, 1.7.1.4). Catalysed by nitrite reductase (NADH) large subunit: BUM88_11470; nitrite reductase [NAD(P)H] large subunit: BUM88_11465. Alternatively: Ammonia + 3 NADP+ + 2 H2O <=> Nitrite + 3 NADPH + 3 H+ (R00789, EC 1.7.1.4). Catalysed by nitrite reductase [NAD(P)H] large subunit: BUM88_11465.

## Dimethylsulfoniopropionate (DMSP) degradation, demethylation pathway, DMSP => methanethiol (module M00990, partly present)
1. S,S-Dimethyl-beta-propiothetin <=> 3-(Methylthio)propanoate. Reaction R10333. No gene is listed for this step.
2. 3-(Methylthio)propanoate <=> 3-(Methylthio)propanoyl-CoA. ATP + 3-(Methylthio)propanoate + CoA <=> AMP + Diphosphate + 3-(Methylthio)propanoyl-CoA (R10820, EC 6.2.1.44). Catalysed by 3-(methylthio)propionyl---CoA ligase: BUM88_02895.
3. 3-(Methylthio)propanoyl-CoA <=> 3-(Methylthio)acryloyl-CoA. 3-(Methylthio)propanoyl-CoA + Acceptor <=> 3-(Methylthio)acryloyl-CoA + Reduced acceptor (R11130, EC 1.3.99.41). Catalysed by 3-(methylsulfanyl)propanoyl-CoA dehydrogenase: BUM88_16585, BUM88_16590, BUM88_17540.
4. 3-(Methylthio)acryloyl-CoA <=> Methanethiol + Acetaldehyde. Reaction R10936. No gene is listed for this step.

## Further reactions
  Acetyl-CoA <=> Malonyl-CoA. ATP + Acetyl-CoA + HCO3- <=> ADP + Orthophosphate + Malonyl-CoA (R00742, EC 6.4.1.2). Catalysed by acetyl-CoA carboxylase, biotin carboxylase subunit: BUM88_11545; acetyl-CoA carboxylase carboxyl transferase subunit alpha: BUM88_02995; acetyl-CoA carboxylase carboxyl transferase subunit beta: BUM88_16495; acetyl-CoA carboxylase biotin carboxyl carrier protein: BUM88_11540; acetyl-CoA/propionyl-CoA/long-chain acyl-CoA carboxylase, biotin carboxylase, biotin carboxyl carrier protein: BUM88_06530.
  3-Hydroxypropionyl-CoA <=> Propenoyl-CoA. 3-Hydroxypropionyl-CoA <=> Propenoyl-CoA + H2O (R03045, EC 4.2.1.17). Catalysed by enoyl-CoA hydratase: BUM88_00505, BUM88_06205, BUM88_07085; 3-hydroxyacyl-CoA dehydrogenase / enoyl-CoA hydratase / 3-hydroxybutyryl-CoA epimerase: BUM88_16420; 3-hydroxyacyl-CoA dehydrogenase / enoyl-CoA hydratase / 3-hydroxybutyryl-CoA epimerase / enoyl-CoA isomerase: BUM88_01440.
  Propanoyl-CoA <=> (S)-Methylmalonyl-CoA. ATP + Propanoyl-CoA + HCO3- <=> ADP + Orthophosphate + (S)-Methylmalonyl-CoA (R01859, EC 6.4.1.3). Catalysed by acetyl-CoA/propionyl-CoA/long-chain acyl-CoA carboxylase, biotin carboxylase, biotin carboxyl carrier protein: BUM88_06530.
  Crotonoyl-CoA <=> (S)-3-Hydroxybutanoyl-CoA. (S)-3-Hydroxybutanoyl-CoA <=> Crotonoyl-CoA + H2O (R03026, EC 4.2.1.17). Catalysed by enoyl-CoA hydratase: BUM88_00505, BUM88_06205, BUM88_07085; 3-hydroxyacyl-CoA dehydrogenase / enoyl-CoA hydratase / 3-hydroxybutyryl-CoA epimerase: BUM88_16420; 3-hydroxyacyl-CoA dehydrogenase / enoyl-CoA hydratase / 3-hydroxybutyryl-CoA epimerase / enoyl-CoA isomerase: BUM88_01440.
  (S)-3-Hydroxybutanoyl-CoA <=> Acetoacetyl-CoA. (S)-3-Hydroxybutanoyl-CoA + NAD+ <=> Acetoacetyl-CoA + NADH + H+ (R01975, EC 1.1.1.35). Catalysed by 3-hydroxyacyl-CoA dehydrogenase / enoyl-CoA hydratase / 3-hydroxybutyryl-CoA epimerase: BUM88_16420; 3-hydroxyacyl-CoA dehydrogenase / enoyl-CoA hydratase / 3-hydroxybutyryl-CoA epimerase / enoyl-CoA isomerase: BUM88_01440.
  Acetoacetyl-CoA <=> Acetyl-CoA. 2 Acetyl-CoA <=> CoA + Acetoacetyl-CoA (R00238, EC 2.3.1.16, 2.3.1.9). Catalysed by acetyl-CoA C-acetyltransferase: BUM88_09315, BUM88_11690, BUM88_16370, BUM88_16415; acetyl-CoA acyltransferase: BUM88_01435.
  Oxaloacetate + Acetyl-CoA <=> Citrate. Citrate + CoA <=> Acetyl-CoA + H2O + Oxaloacetate (R00351, EC 2.3.3.1, 2.3.3.5). Catalysed by citrate synthase: BUM88_15615; 2-methylcitrate synthase: BUM88_00320.
  Isocitrate <=> Oxalosuccinate. Isocitrate + NADP+ <=> Oxalosuccinate + NADPH + H+ (R01899, EC 1.1.1.42). Catalysed by isocitrate dehydrogenase: BUM88_13885, BUM88_13895, BUM88_14550, BUM88_14560.
  Oxalosuccinate <=> 2-Oxoglutarate. Oxalosuccinate <=> 2-Oxoglutarate + CO2 (R00268, EC 1.1.1.42). Catalysed by isocitrate dehydrogenase: BUM88_13885, BUM88_13895, BUM88_14550, BUM88_14560.
  2-Oxoglutarate <=> L-Glutamate. L-Glutamate + NADP+ + H2O <=> 2-Oxoglutarate + Ammonia + NADPH + H+ (R00248, EC 1.4.1.13, 1.4.1.3, 1.4.1.4). Catalysed by glutamate dehydrogenase (NAD(P)+): BUM88_17670; glutamate dehydrogenase (NADP+): BUM88_04970; glutamate synthase (NADPH) large chain: BUM88_17930; glutamate synthase (NADPH) small chain: BUM88_17925.
  5-Oxopentanoate <=> Glutarate. 5-Oxopentanoate + NAD+ + H2O <=> Glutarate + NADH + H+ (R02401, EC 1.2.1.20). Catalysed by succinate-semialdehyde dehydrogenase / glutarate-semialdehyde dehydrogenase: gabD (BUM88_18525).
  Glutarate <=> Glutaryl-CoA. Glutarate + Succinyl-CoA <=> Glutaryl-CoA + Succinate (R13035, EC 2.8.3.-). Catalysed by glutaryl-CoA transferase: BUM88_03305, BUM88_07040.
  Glutaryl-CoA <=> Crotonoyl-CoA. Glutaryl-CoA + Electron-transferring flavoprotein <=> Crotonoyl-CoA + Reduced electron-transferring flavoprotein + CO2 (R02488, EC 1.3.8.6). Catalysed by glutaryl-CoA dehydrogenase: BUM88_03295.
  L-Lysine <=> D-Lysine (R00460, EC 5.1.1.10). Catalysed by amino-acid racemase: BUM88_12555.
  Glycine <=> L-Serine. 5,10-Methylenetetrahydrofolate + Glycine + H2O <=> Tetrahydrofolate + L-Serine (R00945, EC 2.1.2.1). Catalysed by glycine hydroxymethyltransferase: glyA (BUM88_13210).
  Hydroxypyruvate <=> D-Glycerate. D-Glycerate + NAD+ <=> Hydroxypyruvate + NADH + H+ (R01388, EC 1.1.1.81). Catalysed by glyoxylate/hydroxypyruvate/2-ketogluconate reductase: BUM88_12890.
  D-Glycerate <=> 2-Phospho-D-glycerate. D-Glycerate + ATP <=> 2-Phospho-D-glycerate + ADP (R08572, EC 2.7.1.165). Catalysed by glycerate 2-kinase: BUM88_15195.
  2-Phospho-D-glycerate <=> Phosphoenolpyruvate. 2-Phospho-D-glycerate <=> Phosphoenolpyruvate + H2O (R00658, EC 4.2.1.11). Catalysed by enolase 1/2/3: BUM88_10875.
  trans-Cinnamate <=> cis-3-(3-Carboxyethenyl)-3,5-cyclohexadiene-1,2-diol. trans-Cinnamate + Oxygen + NADH + H+ <=> cis-3-(3-Carboxyethenyl)-3,5-cyclohexadiene-1,2-diol + NAD+ (R06783, EC 1.14.12.19). Catalysed by 3-phenylpropionate/trans-cinnamate dioxygenase ferredoxin reductase component: BUM88_04580; 3-phenylpropionate/trans-cinnamate dioxygenase ferredoxin component: BUM88_12525.
  Acetate <=> Acetyl-CoA. ATP + Acetate + CoA <=> AMP + Diphosphate + Acetyl-CoA (R00235, EC 6.2.1.1). Catalysed by acetyl-CoA synthetase: BUM88_00495, BUM88_18720.
  10-Formyltetrahydrofolate <=> 5,10-Methenyltetrahydrofolate. 5,10-Methenyltetrahydrofolate + H2O <=> 10-Formyltetrahydrofolate + H+ (R01655, EC 3.5.4.9). Catalysed by methylenetetrahydrofolate dehydrogenase (NADP+) / methenyltetrahydrofolate cyclohydrolase: BUM88_15410.
  5,10-Methenyltetrahydrofolate <=> 5,10-Methylenetetrahydrofolate. 5,10-Methylenetetrahydrofolate + NADP+ <=> 5,10-Methenyltetrahydrofolate + NADPH (R01220, EC 1.5.1.5). Catalysed by methylenetetrahydrofolate dehydrogenase (NADP+) / methenyltetrahydrofolate cyclohydrolase: BUM88_15410.
  5,10-Methylenetetrahydrofolate <=> 5-Methyltetrahydrofolate. 5-Methyltetrahydrofolate + NAD+ <=> 5,10-Methylenetetrahydrofolate + NADH + H+ (R07168, EC 1.5.1.54). Catalysed by methylenetetrahydrofolate reductase (NADH): BUM88_10005, BUM88_13360.
  (2R)-3-Sulfolactate <=> 3-Sulfopyruvate. (2R)-3-Sulfolactate + NAD+ <=> 3-Sulfopyruvate + NADH + H+ (R07136, EC 1.1.1.37). Catalysed by malate dehydrogenase: BUM88_17095.
  5-Carboxymethyl-2-hydroxymuconate <=> 5-Carboxy-2-oxohept-3-enedioate (R04379, EC 5.3.3.10). Catalysed by 5-carboxymethyl-2-hydroxymuconate isomerase: BUM88_11945.
  3-Oxopropanoate <=> Acetyl-CoA. 3-Oxopropanoate + CoA + NAD+ <=> Acetyl-CoA + CO2 + NADH + H+ (R00705, EC 1.2.1.18, 1.2.1.27). Catalysed by malonate-semialdehyde dehydrogenase (acetylating) / methylmalonate-semialdehyde dehydrogenase: BUM88_00485, BUM88_10180.
  3-Oxopropanoate <=> Acetyl-CoA. 3-Oxopropanoate + CoA + NADP+ <=> Acetyl-CoA + CO2 + NADPH + H+ (R00706, EC 1.2.1.18). Catalysed by malonate-semialdehyde dehydrogenase (acetylating) / methylmalonate-semialdehyde dehydrogenase: BUM88_00485, BUM88_10180.
  (S)-Malate <=> Pyruvate + CO2. (S)-Malate + NADP+ <=> Pyruvate + CO2 + NADPH + H+ (R00216, EC 1.1.1.40). Catalysed by malate dehydrogenase (oxaloacetate-decarboxylating)(NADP+): BUM88_13375.
  Acetaldehyde <=> Acetate. Acetaldehyde + NADP+ + H2O <=> Acetate + NADPH + H+ (R00711, EC 1.2.1.-). Catalysed by aldehyde dehydrogenase: BUM88_11970.
  Glycolate <=> Glyoxylate. Glycolate + NADP+ <=> Glyoxylate + NADPH + H+ (R00465, EC 1.1.1.79). Catalysed by glyoxylate/hydroxypyruvate/2-ketogluconate reductase: BUM88_12890.
  Succinate <=> Succinyl-CoA. Succinyl-CoA + Acetate <=> Acetyl-CoA + Succinate (R10343, EC 2.8.3.18). Catalysed by succinyl-CoA:acetate CoA-transferase: BUM88_18145.
  Fumarate + Acetoacetate <=> 4-Fumarylacetoacetate. Acetoacetate + Fumarate <=> 4-Fumarylacetoacetate + H2O (R01364, EC 3.7.1.2). Catalysed by fumarylacetoacetase: BUM88_19245.
  (S)-Malate <=> Glyoxylate. (S)-Malate + CoA <=> Acetyl-CoA + H2O + Glyoxylate (R00472, EC 2.3.3.9). Catalysed by malate synthase: BUM88_08710.
  Pyruvate <=> Acetyl-CoA. Pyruvate + CoA + NAD+ <=> Acetyl-CoA + CO2 + NADH + H+ (R00209, EC 1.2.1.104). Catalysed by pyruvate dehydrogenase E1 component: BUM88_18815; dihydrolipoyl dehydrogenase: BUM88_09175, BUM88_15565, BUM88_16850; pyruvate dehydrogenase E2 component (dihydrolipoyllysine-residue acetyltransferase): BUM88_09170, BUM88_18810.
  Succinate semialdehyde <=> Succinate. Succinate semialdehyde + NAD+ + H2O <=> Succinate + NADH + H+ (R00713, EC 1.2.1.16). Catalysed by succinate-semialdehyde dehydrogenase / glutarate-semialdehyde dehydrogenase: gabD.
  Succinate semialdehyde <=> Succinate. Succinate semialdehyde + NADP+ + H2O <=> Succinate + NADPH + H+ (R00714, EC 1.2.1.16, 1.2.1.79). Catalysed by succinate-semialdehyde dehydrogenase / glutarate-semialdehyde dehydrogenase: gabD.
  (S)-3-Hydroxybutanoyl-CoA <=> Acetoacetyl-CoA. (S)-3-Hydroxybutanoyl-CoA + NADP+ <=> Acetoacetyl-CoA + NADPH + H+ (R01976, EC 1.1.1.157). Catalysed by 3-hydroxybutyryl-CoA dehydrogenase: BUM88_06215.
  4-Methylcatechol <=> 3-Methyl-cis,cis-hexadienedioate. 4-Methylcatechol + Oxygen <=> 3-Methyl-cis,cis-hexadienedioate (R05299, EC 1.13.11.1). Catalysed by catechol 1,2-dioxygenase: BUM88_10620.
  3-Methyl-cis,cis-hexadienedioate <=> 3-Methylmuconolactone (R09229, EC 5.5.1.1). Catalysed by muconate cycloisomerase: BUM88_10610.
  Oxaloacetate <=> Phosphoenolpyruvate. GTP + Oxaloacetate <=> GDP + Phosphoenolpyruvate + CO2 (R00431, EC 4.1.1.32). Catalysed by phosphoenolpyruvate carboxykinase (GTP): BUM88_15380.
  Oxaloacetate <=> Phosphoenolpyruvate. ITP + Oxaloacetate <=> IDP + Phosphoenolpyruvate + CO2 (R00726, EC 4.1.1.32). Catalysed by phosphoenolpyruvate carboxykinase (GTP): BUM88_15380.
  Adipyl-CoA <=> 5-Carboxy-2-pentenoyl-CoA. Adipyl-CoA + FAD <=> 5-Carboxy-2-pentenoyl-CoA + FADH2 (R06943, EC 1.3.99.-). Catalysed by acyl-CoA dehydrogenase: BUM88_07035, BUM88_07090.
  L-Glutamate <=> L-Glutamine. 2 L-Glutamate + NADP+ <=> L-Glutamine + 2-Oxoglutarate + NADPH + H+ (R00114, EC 1.4.1.13). Catalysed by glutamate synthase (NADPH) large chain: BUM88_17930; glutamate synthase (NADPH) small chain: BUM88_17925.
  L-Glutamate <=> 2-Oxoglutarate. L-Glutamate + NAD+ + H2O <=> 2-Oxoglutarate + Ammonia + NADH + H+ (R00243, EC 1.4.1.3). Catalysed by glutamate dehydrogenase (NAD(P)+): BUM88_17670.
  2-Oxoglutarate <=> Succinyl-CoA. 2-Oxoglutarate + CoA + NAD+ <=> Succinyl-CoA + CO2 + NADH + H+ (R08549, EC 1.2.1.105). Catalysed by 2-oxoglutarate dehydrogenase E1 component: BUM88_15575; dihydrolipoyl dehydrogenase: BUM88_09175, BUM88_15565, BUM88_16850; 2-oxoglutarate dehydrogenase E2 component (dihydrolipoamide succinyltransferase): BUM88_15570.
  4-Aminobutanoate <=> Succinate semialdehyde. 4-Aminobutanoate + 2-Oxoglutarate <=> Succinate semialdehyde + L-Glutamate (R01648, EC 2.6.1.19). Catalysed by 4-aminobutyrate aminotransferase: BUM88_18530.
  L-Glutamate <=> L-Glutamyl-tRNA(Glu). tRNA(Glu) + L-Glutamate + ATP <=> L-Glutamyl-tRNA(Glu) + Diphosphate + AMP (R05578, EC 6.1.1.17). Catalysed by glutamyl-tRNA synthetase: BUM88_18030.
  L-Glutamyl-tRNA(Glu) <=> (S)-4-Amino-5-oxopentanoate. L-Glutamyl-tRNA(Glu) + NADPH + H+ <=> (S)-4-Amino-5-oxopentanoate + tRNA(Glu) + NADP+ (R04109, EC 1.2.1.70). Catalysed by glutamyl-tRNA reductase: BUM88_03980.
  (S)-4-Amino-5-oxopentanoate <=> 5-Aminolevulinate. 5-Aminolevulinate <=> (S)-4-Amino-5-oxopentanoate (R02272, EC 5.4.3.8). Catalysed by glutamate-1-semialdehyde 2,1-aminomutase: BUM88_13825, BUM88_14490.
  5-Aminolevulinate <=> Porphobilinogen. 2 5-Aminolevulinate <=> Porphobilinogen + 2 H2O (R00036, EC 4.2.1.24). Catalysed by porphobilinogen synthase: BUM88_04290.
  Porphobilinogen <=> Hydroxymethylbilane. 4 Porphobilinogen + H2O <=> Hydroxymethylbilane + 4 Ammonia (R00084, EC 2.5.1.61). Catalysed by hydroxymethylbilane synthase: BUM88_01220.
  Hydroxymethylbilane <=> Uroporphyrinogen III. Hydroxymethylbilane <=> Uroporphyrinogen III + H2O (R03165, EC 4.2.1.75). Catalysed by uroporphyrinogen-III synthase: BUM88_01225.
  Uroporphyrinogen III <=> Precorrin 2. 2 S-Adenosyl-L-methionine + Uroporphyrinogen III <=> 2 S-Adenosyl-L-homocysteine + Precorrin 2 (R03194, EC 2.1.1.107). Catalysed by uroporphyrin-III C-methyltransferase / precorrin-2 dehydrogenase / sirohydrochlorin ferrochelatase: BUM88_15705.
  Precorrin 2 <=> Sirohydrochlorin. Precorrin 2 + NAD+ <=> Sirohydrochlorin + NADH + H+ (R03947, EC 1.3.1.76). Catalysed by uroporphyrin-III C-methyltransferase / precorrin-2 dehydrogenase / sirohydrochlorin ferrochelatase: BUM88_15705.
  Isocitrate <=> Glyoxylate. Isocitrate <=> Succinate + Glyoxylate (R00479, EC 4.1.3.1). Catalysed by isocitrate/methylisocitrate lyase: BUM88_04875.
  3-Phospho-D-glycerate <=> 3-Phosphonooxypyruvate. 3-Phospho-D-glycerate + NAD+ <=> 3-Phosphonooxypyruvate + NADH + H+ (R01513, EC 1.1.1.95). Catalysed by D-3-phosphoglycerate dehydrogenase / 2-oxoglutarate reductase: BUM88_17765.
  D-Glyceraldehyde 3-phosphate <=> 3-Phospho-D-glycerate. D-Glyceraldehyde 3-phosphate + NADP+ + H2O <=> 3-Phospho-D-glycerate + NADPH + H+ (R01058, EC 1.2.1.9). Catalysed by glyceraldehyde-3-phosphate dehydrogenase (NADP+): BUM88_02410.
